D-arabinose degradation I in an organism or community that the file does not name
Subsystem of filtered-Reactions.tbl (DriesClose/Validation-PaRMMoSaHN), a genome-scale metabolic model of an organism or community that the file does not name. It holds 3 reactions and 4 genes.

1. glycolaldehyde:NAD+ oxidoreductase (rxn00979_c0), EC 1.2.1.21
   H2O + NAD + Glycolaldehyde <=> 2 H+ + NADH + Glycolate  (cytosol)
   Genes: EGBHEG_04120 or EGBHEG_26430 or EGBHEG_26450

2. (S)-lactaldehyde:NAD+ oxidoreductase (rxn01053_c0), EC 1.2.1.21
   H2O + NAD + L-Lactaldehyde => 2 H+ + NADH + L-Lactate  (cytosol)
   Genes: EGBHEG_04120 or EGBHEG_26430 or EGBHEG_26450

3. ATP:L-fuculose 1-phosphotransferase (rxn02319_c0), EC 2.7.1.51
   ATP + L-Fuculose => H+ + ADP + L-Fuculose1-phosphate  (cytosol)
   Genes: EGBHEG_09060

Genes: EGBHEG_04120, EGBHEG_26430, EGBHEG_26450, EGBHEG_09060